Bacterial chemotaxis - Campylobacter fetus subsp. venerealis 97/608
KEGG pathway cfx02030
Organism: Campylobacter fetus subsp. venerealis 97/608 (Prokaryotes > Bacteria > Campylobacterota > Campylobacter)
Genes are placed on KEGG's reference pathway by orthology. The organism may not use every step.
Class: Cellular Processes > Cell motility

Interactions and regulation (reference wiring, genes placed by orthology)
cheA activates cheY, cheB' and cheV by phosphorylation.
cheB' activates and inhibits CFV97608_0323 [mcp] group (CFV97608_0323 [mcp], CFV97608_1275 [mcp], CFV97608_1279 [mcp], CFV97608_0608 [mcp], CFV97608_1450 [mcp], CFV97608_0065 [mcp], CFV97608_1772 [mcp], CFV97608_0188 [mcp], CFV97608_0193 [mcp], CFV97608_1097 [mcp]) by demethylation.
CFV97608_0323 [mcp] group activates the complex of cheW + cheA.
cheY acts indirectly on the complex of fliN/fliY + fliM + fliG.
The complex of fliN/fliY + fliM + fliG acts indirectly on the complex of motA + motB/CFV97608_0561 [motB].
cheR activates and inhibits CFV97608_0323 [mcp] group by methylation.
fliN/fliY inhibits cheY by dephosphorylation.

Genes
CFV97608_0323: PAS sensor-containing MCP-domain signal transduction protein [K03406]
CFV97608_1275: MCP-domain signal transduction protein [K03406]
CFV97608_1279: 4HB_MCP sensor-containing MCP-domain signal transduction protein [K03406]
CFV97608_0608: MCP-domain signal transduction protein [K03406]
CFV97608_1450: Cache1 sensor-containing MCP-domain signal transduction protein [K03406]
CFV97608_0065: 4HB_MCP sensor-containing MCP-domain signal transduction protein [K03406]
CFV97608_1772: MCP-domain signal transduction protein [K03406]
CFV97608_0188: MCP-domain signal transduction protein [K03406]
CFV97608_0193: Cache1 sensor-containing MCP-domain signal transduction protein [K03406]
CFV97608_1097: MCP-domain signal transduction protein [K03406]
cheA (CFV97608_0332): chemotaxis sensory histidine kinase [K03407; EC 2.7.13.3]
cheW (CFV97608_0333): purine-binding chemotaxis protein CheW [K03408]
cheY (CFV97608_1489): chemotaxis regulatory protein [K03413]
cheB' (CFV97608_0870): MCP protein-glutamate methylesterase [K03412; EC 3.1.1.61, 3.5.1.44]
cheV (CFV97608_0331): chemotaxis signal transduction protein CheV [K03415]
cheR (CFV97608_0869): MCP protein methyltransferase [K00575; EC 2.1.1.80]
fliG (CFV97608_0268): flagellar motor switch protein FliG [K02410]
fliM (CFV97608_1646): flagellar motor switch protein [K02416]
fliN (CFV97608_0356): flagellar motor switch protein [K02417]
fliY (CFV97608_1647): flagellar motor switch protein [K02417]
motA (CFV97608_0232): flagellar motor protein [K02556]
CFV97608_0561: hypothetical protein (OmpA/MotB domain) [K02557]
motB (CFV97608_0233): flagellar motor protein [K02557]
